One subsystem of AGORA2 Escherichia coli EC1735, a genome-scale metabolic model of Escherichia coli EC1735, version 2.01: 9 reactions and 15 genes.

1. 3, 4-Dihydroxyphenylethyleneglycol:NAD+ Oxidoreductase, EC 1.1.1.1
   3,4-Dihydroxymandelaldehyde + H+ + NADH ⇌ 3,4-Dihydroxyphenylethyleneglycol + NAD+  (cytosol)
   Genes: BE10_RS22700 or BE10_RS00620 or BE10_RS04460 or BE10_RS16850 or BE10_RS15435

2. Gentisate:oxygen 1,2-oxidoreductase (decyclizing)
   2,5-dihydroxybenzoate + O2 ⇌ H+ + Maleylpyruvate  (cytosol)
   Genes: BE10_RS11445 or WP_000131688.1

3. 3-Maleylpyruvate cis-trans-isomerase
   Maleylpyruvate ⇌ 3-Fumarylpyruvate  (cytosol)
   Genes: WP_000861320.1

4. Arogenate dehydrogenase (NAD+), EC 1.3.1.43
   L-Arogenate + NAD+ ⇌ CO2 + NADH + L-tyrosine  (cytosol)
   Genes: 1005537.3.3387_10_23.peg

5. 2-iminoacetate synthase
   S-Adenosyl-L-methionine + NADPH + L-tyrosine ⇌ 5-Deoxyadenosine + H+ + Iminoglycine + L-methionine + NADP+ + p-Cresol  (cytosol)
   Genes: 1005537.3.4923.peg

6. Tyrosine Transaminase, EC 2.6.1.1, 2.6.1.5, 2.6.1.57, 2.6.1.9
   2-Oxoglutarate + L-tyrosine ⇌ 3-(4-hydroxyphenyl)pyruvate + L-glutamate  (cytosol)
   Genes: 1005537.3.1135_16_21.peg or 1005537.3.1135_16_21.peg or 1005537.3.2691_20.peg or 1005537.3.5007_16.peg

7. 4-Hydroxyphenylpyruvate:oxygen oxidoreductase (decarboxylating)
   2 3-(4-hydroxyphenyl)pyruvate + O2 → 2 4-hydroxyphenylacetate + 2 CO2  (cytosol)
   Genes: WP_000815358.1

8. prephenate dehydrogenase, EC 1.3.1.12
   NAD+ + Prephenate → 3-(4-hydroxyphenyl)pyruvate + CO2 + NADH  (cytosol)
   Genes: 1005537.3.3387_10_23.peg

9. PrephenateNADP+ oxidoreductase(decarboxylating), EC 1.3.1.13
   NADP+ + Prephenate → 3-(4-hydroxyphenyl)pyruvate + CO2 + NADPH  (cytosol)
   Genes: BE10_RS09205

Genes: 1005537.3.4923.peg, BE10_RS22700, BE10_RS00620, BE10_RS04460, BE10_RS16850, BE10_RS15435, WP_000815358.1, BE10_RS11445, WP_000131688.1, 1005537.3.3387_10_23.peg, WP_000861320.1, BE10_RS09205, 1005537.3.1135_16_21.peg, 1005537.3.2691_20.peg, 1005537.3.5007_16.peg

Subsystem: Tyrosine metabolism